One subsystem of faecalibacterium_taiwanense (brovolia/bacmodel), a genome-scale metabolic model of Faecalibacterium taiwanense: 7 reactions.

- Fumarate + Menaquinol 8 → Succinate + Menaquinone 8 in the cytosol. fumarate reductase (EC 1.3.5.1), no gene assigned.
- Succinate + Ubiquinone-8 → Fumarate + Ubiquinol-8 in the cytosol. fumarate reductase complex (i.e. FRD, involved in anaerobic respiration, repressed in aerobic respiration) (EC 1.3.5.1), no gene assigned.
- Fumarate + 2-Demethylmenaquinol 8 → Succinate + 2-Demethylmenaquinone 8 in the cytosol. fumarate reductase (EC 1.3.5.1), no gene assigned.
- Succinate + Ubiquinone-6 → Fumarate + Ubiquinol-6 in the cytosol. Succinic dehydrogenase (EC 1.3.5.1), no gene assigned.
- Fumarate + Menaquinol6 → Succinate + Menaquinone6 in the cytosol. fumarate reductase (EC 1.3.5.1), no gene assigned.
- Fumarate [cytosol] + mql7 [extracellular space] ⇌ Succinate [cytosol] + Menaquinone 7 [extracellular space]. succinate dehydrogenase (menaquinol 7:0 proton) (EC 1.3.5.1), no gene assigned.
- Fumarate [cytosol] + methymenaquinol 7 [extracellular space] → Succinate [cytosol] + methylmenaquinone 7 [extracellular space]. succinate dehydrogenase (methylmenaquinol 7: 0proton) (EC 1.3.5.1), no gene assigned.

Subsystem: hydrogen to fumarate electron transfer